AGORA2 Salmonella enterica subsp enterica serovar Typhi str Ty2: Ubiquinone and other terpenoid-quinone biosynthesis
Organism: Salmonella enterica subsp enterica serovar Typhi str Ty2
24 reactions and 20 genes.

reaction | equation | compartment | EC | gene rule | PMID
2OMMBOX: oxidoreductase | 2-Octaprenyl-3-methyl-6-methoxy-1,4-benzoquinone + NADPH + O2 => H2O + NADP+ + 2-Octaprenyl-3-methyl-5-hydroxy-6-methoxy-1,4-benzoquinone | cytosol | 1.14.13.- | 209261.6.2403_16.peg | -
DMQMT2: 3-demethylubiquinone-9 3-o-methyltransferase | S-Adenosyl-L-methionine + 2-Octaprenyl-3-methyl-5-hydroxy-6-methoxy-1,4-benzoquinone <=> S-Adenosyl-L-homocysteine + Ubiquinone-8 | cytosol | 2.1.1.64 | 209261.6.4696_11.peg or 209261.6.4696_11.peg or 209261.6.4697_11.peg or 209261.6.4697_11.peg or 209261.6.4919_11.peg or 209261.6.4919_11.peg or 209261.6.636_11.peg or 209261.6.636_11.peg | -
AMMQT8r: S-adenosylmethione:2-demthylmenaquinone methyltransferase (menaquinone 8) | 2-Demethylmenaquinone 8 + S-Adenosyl-L-methionine <=> S-Adenosyl-L-homocysteine + H+ + Menaquinone 8 | cytosol | - | 209261.6.3611.peg | -
AMMQLT8: S-adenosylmethione:2-demthylmenaquinole methyltransferase (menaquinone 8) | 2-Demethylmenaquinol 8 + S-Adenosyl-L-methionine => S-Adenosyl-L-homocysteine + H+ + Menaquinol 8 | cytosol | 2.1.1.163 | - | -
CHRPL: Chorismate pyruvate lyase | chorismate => 4-hydroxybenzoate + Pyruvate | cytosol | 4.1.3.40 | 209261.6.4480_1.peg | -
HBZOPT: Hydroxybenzoate octaprenyltransferase | 4-hydroxybenzoate + all-trans-Octaprenyl diphosphate => 3-Octaprenyl-4-hydroxybenzoate + Diphosphate | cytosol | 2.5.1.39 | 209261.6.4481_4.peg | -
OPHBDC: Octaprenyl-hydroxybenzoate decarboxylase | 3-Octaprenyl-4-hydroxybenzoate + H+ => 2-Octaprenylphenol + CO2 | cytosol | 4.1.1.- | 209261.6.3603_6.peg | -
NOPHMO: R04987 | 2-Octaprenylphenol + H+ + NADPH + O2 => 2-Octaprenyl-6-hydroxyphenol + H2O + NADP+ | cytosol | 1.14.13.- | 209261.6.3228.peg | -
OHPHM: 2-octaprenyl-6-hydroxyphenol methylase | 2-Octaprenyl-6-hydroxyphenol + S-Adenosyl-L-methionine => 2-Octaprenyl-6-methoxyphenol + S-Adenosyl-L-homocysteine + H+ | cytosol | 2.1.1.222, 2.1.1.64 | 209261.6.4696_11.peg or 209261.6.4696_11.peg or 209261.6.4697_11.peg or 209261.6.4697_11.peg or 209261.6.4919_11.peg or 209261.6.4919_11.peg or 209261.6.636_11.peg or 209261.6.636_11.peg | -
2OMPHH: 2-octaprenyl-6-methoxyphenol hydroxylase | 2-Octaprenyl-6-methoxyphenol + O2 => 2-Octaprenyl-6-methoxy-1,4-benzoquinone + H2O | cytosol | 1.14.13.- | 209261.6.3230.peg | -
OMPHHX3: 2-octaprenyl-6-methoxyphenol hydroxylase (anaerobic) | 2-Octaprenyl-6-methoxyphenol + 2 ATP + 3 H2O + NAD+ => 2-Octaprenyl-6-methoxy-1,4-benzoquinol + 2 ADP + 3 H+ + NADH + 2 phosphate | cytosol | 1.14.13.- | - | -
OMBZLM: 2-Octaprenyl-6-methoxy-benzoquinol methylase | 2-Octaprenyl-6-methoxy-1,4-benzoquinol + S-Adenosyl-L-methionine => 2-Octaprenyl-3-methyl-6-methoxy- 1,4-benzoquinol + S-Adenosyl-L-homocysteine + H+ | cytosol | 2.1.1.201 | - | -
OMMBLHX3: 2-Octaprenyl-3-methyl-6-methoxy-1,4-benzoquinol hydroxylase (anaerobic) | 2-Octaprenyl-3-methyl-6-methoxy- 1,4-benzoquinol + 2 ATP + 3 H2O + NAD+ => 2-Octaprenyl-3-methyl-5-hydroxy-6-methoxy-1,4-benzoquinol + 2 ADP + 3 H+ + NADH + 2 phosphate | cytosol | 1.14.13.- | - | -
DMQMT: 3-Dimethylubiquinonol 3-methyltransferase | 2-Octaprenyl-3-methyl-5-hydroxy-6-methoxy-1,4-benzoquinol + S-Adenosyl-L-methionine => S-Adenosyl-L-homocysteine + H+ + Ubiquinol-8 | cytosol | 2.1.1.64 | - | -
OPHHX3: 2-Octaprenylphenol hydroxylase (anaerobic) | 2-Octaprenylphenol + 2 ATP + 3 H2O + NAD+ => 2-Octaprenyl-6-hydroxyphenol + 2 ADP + 3 H+ + NADH + 2 phosphate | cytosol | - | - | -
ICHORS: isochorismate synthase | chorismate <=> Isochorismate | cytosol | 5.4.99.6 | 209261.6.601.peg | -
SEPHCHS: 2-succinyl-5-enolpyruvyl-6-hydroxy-3-cyclohexene-1-carboxylic-acid synthase | 2-Oxoglutarate + H+ + Isochorismate => 2-Succinyl-5-enolpyruvyl-6-hydroxy-3-cyclohexene-1-carboxylate + CO2 | cytosol | 2.2.1.9 | 209261.6.602.peg | -
SHCHCS3: 2-succinyl-6-hydroxy-2,4-cyclohexadiene-1-carboxylate synthase | 2-Succinyl-5-enolpyruvyl-6-hydroxy-3-cyclohexene-1-carboxylate => 2-Succinyl-6-hydroxy-2,4-cyclohexadiene-1-carboxylate + Pyruvate | cytosol | 4.2.99.20 | 209261.6.603.peg | -
SUCBZS: O-succinylbenzoate-CoA synthase | 2-Succinyl-6-hydroxy-2,4-cyclohexadiene-1-carboxylate => H2O + o-Succinylbenzoate | cytosol | 4.2.1.- | 209261.6.605.peg | -
SUCBZL: o-succinylbenzoate-CoA ligase | ATP + CoA + o-Succinylbenzoate => AMP + Diphosphate + O-Succinylbenzoyl-CoA | cytosol | 6.2.1.26 | 209261.6.606.peg | -
DHNAS: 1,4-dihydroxy-2-naphthoyl-CoA synthase | H+ + O-Succinylbenzoyl-CoA => 1,4-Dihydroxy-2-naphthoyl-CoA + H2O | cytosol | - | T_RS02820 | -
NCOAH: 1,4-dihydroxy-2-naphthoyl-CoA hydrolase | 1,4-Dihydroxy-2-naphthoyl-CoA + H2O => CoA + 1,4-Dihydroxy-2-naphthoate + H+ | cytosol | - | 209261.6.1361.peg | -
DHNAOT: 1,4-dihydroxy-2-naphthoate octaprenyltransferase | 1,4-Dihydroxy-2-naphthoate + all-trans-Octaprenyl diphosphate => 2-Demethylmenaquinone 8 + CO2 + H+ + Diphosphate | cytosol | - | 209261.6.3813.peg | -
NPHS: naphthoate synthase | O-Succinylbenzoyl-CoA => CoA + 1,4-Dihydroxy-2-naphthoate | cytosol | 4.1.3.36 | 209261.6.604.peg | -

Genes: 209261.6.2403_16.peg, 209261.6.3230.peg, 209261.6.3611.peg, 209261.6.4480_1.peg, 209261.6.3813.peg, T_RS02820, 209261.6.4696_11.peg, 209261.6.4697_11.peg, 209261.6.4919_11.peg, 209261.6.636_11.peg, 209261.6.4481_4.peg, 209261.6.601.peg, 209261.6.1361.peg, 209261.6.3228.peg, 209261.6.604.peg, 209261.6.3603_6.peg, 209261.6.602.peg, 209261.6.603.peg, 209261.6.606.peg, 209261.6.605.peg